KBase model GCF_000815065.1: Reactions with no subsystem
Organism: Mesomycoplasma flocculare ATCC 27399
150 reactions and 108 genes.

reaction | equation | compartment | EC | gene rule | PMID
DNA replication | → DNA replication | cytosol | - | MYF_RS01745 and MYF_RS01320 and MYF_RS02630 and MYF_RS02845 and MYF_RS00135 and MYF_RS00010 and MYF_RS01905 and MYF_RS01215 and MYF_RS00005 and MYF_RS00730 and MYF_RS00130 and MYF_RS02565 and MYF_RS02975 and MYF_RS01775 and MYF_RS02850 and MYF_RS01725 and MYF_RS00560 and MYF_RS00270 and MYF_RS01950 | -
GramNegativeBiomass auto biomass | 35.5403 H2O + 40.1102 ATP + 0.00309647 NAD + 0.00309647 NADP + 0.00309647 CoA + 0.00309647 FAD + 0.00309647 Pyridoxal phosphate + 0.00309647 S-Adenosyl-L-methionine + 0.219088 L-Glutamate + 0.00309647 Heme + 0.00309647 Mn2+ + 0.50987 Glycine + 0.00309647 Zn2+ + 0.427934 L-Alanine + 0.135407 GTP + 0.285438 L-Lysine + 0.200831 L-Aspartate + 0.00309647 GSH + 0.00309647 Sulfate + 0.246697 L-Arginine + 0.0841036 CTP + 0.219088 L-Glutamine + 0.179456 L-Serine + 0.00309647 TPP + 0.00309647 Cu2+ + 0.127801 L-Methionine + 0.0908319 UTP + 0.00309647 Ca2+ + 0.0472019 L-Tryptophan + 0.154519 L-Phenylalanine + 0.120677 L-Tyrosine + 0.0761465 L-Cysteine + 0.00309647 Tetrahydrofolate + 0.00309647 Cl- + 0.375389 L-Leucine + 0.0227543 dATP + 0.00309647 Putrescine + 0.0792636 L-Histidine + 0.184355 L-Proline + 0.200831 L-Asparagine + 0.00309647 Co2+ + 0.352233 L-Valine + 0.211073 L-Threonine + 0.00309647 Calomide + 0.00309647 10-Formyltetrahydrofolate + 0.00309647 K+ + 0.00309647 Riboflavin + 0.00929401 dGTP + 0.00309647 Mg + 0.00309647 Spermidine + 0.241799 L-Isoleucine + 0.00309647 5-Methyltetrahydrofolate + 0.00929401 dCTP + 0.0227543 TTP + 0.00309647 Siroheme + 0.0250106 Bactoprenyl diphosphate + 0.00309647 Fe2+ + 0.00309647 fe3 + 0.00309647 ACP + 0.00309647 2-Demethylmenaquinone 8 + 0.0250106 core oligosaccharide lipid A + 0.00309647 Menaquinone 8 + 0.010648 phosphatidylethanolamine dioctadecanoyl + 0.010648 Phosphatidylglycerol dioctadecanoyl + 0.00309647 Ubiquinone-8 + 0.0250106 Peptidoglycan polymer (n subunits) + 0.010648 Diisoheptadecanoylphosphatidylethanolamine + 0.010648 Dianteisoheptadecanoylphosphatidylethanolamine + 0.010648 Diisoheptadecanoylphosphatidylglycerol + 0.010648 Dianteisoheptadecanoylphosphatidylglycerol + 0.010648 Stearoylcardiolipin (B. subtilis) + 0.010648 Isoheptadecanoylcardiolipin (B. subtilis) + 0.010648 Anteisoheptadecanoylcardiolipin (B. subtilis) + Protein biosynthesis + DNA replication + RNA transcription → 40 ADP + 39.9969 Phosphate + 0.484615 PPi + 40 H+ + 0.00309647 Dimethylbenzimidazole + 0.00309647 Cobinamide + Biomass + 0.00309647 apo-ACP + 0.0250106 Peptidoglycan polymer (n-1 subunits) | cytosol | - | - | -
Peptidoglycan subunit synthesis | Undecaprenyl-diphospho-N-acetylmuramoyl--N-acetylglucosamine-L-ala-D-glu-meso-2-6-diaminopimeloyl-D-ala-D-ala + Peptidoglycan polymer (n-1 subunits) → Bactoprenyl diphosphate + Peptidoglycan polymer (n subunits) | cytosol | - | - | -
aminopeptidase | H2O + gly-asp-L ⇌ Glycine + L-Aspartate | cytosol | 3.4.13.18 | MYF_RS02255 or MYF_RS01095 or MYF_RS03050 | -
Gly-Phe aminopeptidase | H2O + Gly-Phe ⇌ Glycine + L-Phenylalanine | cytosol | 3.4.11.2 | MYF_RS02255 or MYF_RS01095 or MYF_RS03050 | -
aminopeptidase | H2O + L-alanylglycine ⇌ Glycine + L-Alanine | cytosol | 3.4.13.18 | MYF_RS02255 or MYF_RS01095 or MYF_RS03050 | -
Gly-Try aminopeptidase | H2O + Gly-Tyr ⇌ Glycine + L-Tyrosine | cytosol | 3.4.11.2 | MYF_RS02255 or MYF_RS01095 or MYF_RS03050 | -
aminopeptidase | H2O + Gly-Gln ⇌ Glycine + L-Glutamine | cytosol | 3.4.13.18 | MYF_RS02255 or MYF_RS01095 or MYF_RS03050 | -
Gly-Cys aminopeptidase | H2O + Gly-Cys ⇌ Glycine + L-Cysteine | cytosol | 3.4.11.2 | MYF_RS02255 or MYF_RS01095 or MYF_RS03050 | -
methionyl aminopeptidase | H2O + gly-glu-L ⇌ L-Glutamate + Glycine | cytosol | - | MYF_RS02255 or MYF_RS01095 or MYF_RS03050 | -
methionyl aminopeptidase | H2O + ala-L-glu-L ⇌ L-Glutamate + L-Alanine | cytosol | - | MYF_RS02255 or MYF_RS01095 or MYF_RS03050 | -
methionyl aminopeptidase | H2O + ala-L-Thr-L ⇌ L-Alanine + L-Threonine | cytosol | - | MYF_RS02255 or MYF_RS01095 or MYF_RS03050 | -
aminopeptidase | H2O + Ala-Gln ⇌ L-Alanine + L-Glutamine | cytosol | 3.4.13.18 | MYF_RS02255 or MYF_RS01095 or MYF_RS03050 | -
aminopeptidase | H2O + ala-L-asp-L ⇌ L-Alanine + L-Aspartate | cytosol | 3.4.13.18 | MYF_RS02255 or MYF_RS01095 or MYF_RS03050 | -
aminopeptidase | H2O + Ala-His ⇌ L-Alanine + L-Histidine | cytosol | 3.4.13.18 | MYF_RS02255 or MYF_RS01095 or MYF_RS03050 | -
methionyl aminopeptidase | H2O + H+ + met-L-ala-L ⇌ L-Alanine + L-Methionine | cytosol | - | MYF_RS02255 or MYF_RS01095 or MYF_RS03050 | -
rxn00281 | Acetyl-CoA + L-Alanine → CoA + 2-Amino-4-oxopentanoate | cytosol | 2.3.1.- | - | -
aminopeptidase | H2O + Gly-Met ⇌ Glycine + L-Methionine | cytosol | 3.4.13.18 | MYF_RS02255 or MYF_RS01095 or MYF_RS03050 | -
Gly-Leu aminopeptidase | H2O + Gly-Leu ⇌ Glycine + L-Leucine | cytosol | 3.4.11.2 | MYF_RS02255 or MYF_RS01095 or MYF_RS03050 | -
methionyl aminopeptidase | H2O + gly-asn-L ⇌ Glycine + L-Asparagine | cytosol | - | MYF_RS02255 or MYF_RS01095 or MYF_RS03050 | -
Threonine dehydrogenase | NADH + Acetate + Glycine + 2 H+ → H2O + NAD + L-Threonine | cytosol | - | - | -
L-Aspartate:ammonia ligase (ADP-forming) | ATP + NH3 + L-Aspartate → ADP + Phosphate + H+ + L-Asparagine | cytosol | 6.3.1.4 | - | -
stearoyl-cardiolipin synthase | 2 Phosphatidylglycerol dioctadecanoyl ⇌ Glycerol + Stearoylcardiolipin (B. subtilis) | cytosol | - | MYF_RS00160 | -
isoheptadecanoyl-cardiolipin synthase | 2 Diisoheptadecanoylphosphatidylglycerol ⇌ Glycerol + Isoheptadecanoylcardiolipin (B. subtilis) | cytosol | - | MYF_RS00160 | -
anteisoheptadecanoyl-cardiolipin synthase | 2 Dianteisoheptadecanoylphosphatidylglycerol ⇌ Glycerol + Anteisoheptadecanoylcardiolipin (B. subtilis) | cytosol | - | MYF_RS00160 | -
myristoyl-cardiolipin synthase | 2 Phosphatidylglycerol ditetradecanoyl ⇌ Glycerol + Myristoylcardiolipin (B. subtilis) | cytosol | - | MYF_RS00160 | -
isohexadecanoyl-cardiolipin synthase | 2 Diisohexadecanoylphosphatidylglycerol ⇌ Glycerol + Isohexadecanoylcardiolipin (B. subtilis) | cytosol | - | MYF_RS00160 | -
isopentadecanoyl-cardiolipin synthase | 2 Diisopentadecanoylphosphatidylglycerol ⇌ Glycerol + Isopentadecanoylcardiolipin (B. subtilis) | cytosol | - | MYF_RS00160 | -
palmitoyl-cardiolipin synthase | 2 Phosphatidylglycerol dihexadecanoyl ⇌ Glycerol + Palmitoylcardiolipin (B. subtilis) | cytosol | - | MYF_RS00160 | -
isotetradecanoyl-cardiolipin synthase | 2 Diisotetradecanoylphosphatidylglycerol ⇌ Glycerol + Isotetradecanoylcardiolipin (B. subtilis) | cytosol | - | MYF_RS00160 | -
anteisopentadecanoyl-cardiolipin synthase | 2 Dianteisopentadecanoylphosphatidylglycerol ⇌ Glycerol + Anteisopentadecanoylcardiolipin (B. subtilis) | cytosol | - | MYF_RS00160 | -
methionyl aminopeptidase | H2O + gly-pro-L → Glycine + L-Proline | cytosol | - | MYF_RS02255 or MYF_RS01095 or MYF_RS03050 | -
stearoyl-1-acylglycerol-3-phosphate O-acyltransferase | H+ + strcoa + 1-octadecanoyl-sn-glycerol 3-phosphate → CoA + 1,2-dioctadecanoyl-sn-glycerol 3-phosphate | cytosol | 2.3.1.51 | MYF_RS02840 | -
guanylate kinase (GMP:dATP) | H+ + dATP + GMP ⇌ GDP + dADP | cytosol | - | MYF_RS02150 | -
RNA transcription | → RNA transcription | cytosol | - | MYF_RS02650 and MYF_RS02795 and MYF_RS02230 and MYF_RS03145 and MYF_RS00275 and MYF_RS02790 and MYF_RS01580 and MYF_RS01915 | -
isotetradecanoyl-1-acylglycerol-3-phosphate O-acyltransferase | fa1coa + 1-isotetradecanoyl-sn-glycerol 3-phosphate → CoA + H+ + 1,2-diisotetradecanoyl-sn-glycerol 3-phosphate | cytosol | 2.3.1.51 | MYF_RS02840 | -
isotetradecanoyl-phosphatidate cytidylyltransferase | CTP + 1,2-diisotetradecanoyl-sn-glycerol 3-phosphate ⇌ PPi + H+ + CDP-1,2-diisotetradecanoylglycerol | cytosol | 2.7.7.41 | MYF_RS00705 | -
isotetradecanoyl-CDPdiacylglycerol:sn-glycerol-3-phosphate 3-phosphatidyltransferase | Glycerol-3-phosphate + CDP-1,2-diisotetradecanoylglycerol ⇌ CMP + Diisotetradecanoylphosphatidylglycerophosphate | cytosol | 2.7.8.5 | MYF_RS01895 | -
aminopeptidase | H2O + Ala-Leu → L-Alanine + L-Leucine | cytosol | 3.4.13.18 | MYF_RS02255 or MYF_RS01095 or MYF_RS03050 | -
Protein biosynthesis | → Protein biosynthesis | cytosol | - | MYF_RS02085 and MYF_RS01655 and MYF_RS01660 and MYF_RS01810 and MYF_RS02390 and MYF_RS02305 and MYF_RS01990 and MYF_RS00360 and MYF_RS02295 and MYF_RS00290 and MYF_RS00365 and MYF_RS00250 and MYF_RS02785 and MYF_RS02890 and MYF_RS02780 and MYF_RS02335 and MYF_RS02225 and MYF_RS03150 and MYF_RS01665 and MYF_RS02290 and MYF_RS02360 and MYF_RS03125 and MYF_RS02670 and MYF_RS02035 and MYF_RS01815 and MYF_RS01995 and MYF_RS00090 and MYF_RS02340 and MYF_RS01920 and MYF_RS02310 and MYF_RS01210 and MYF_RS02920 and MYF_RS02345 and MYF_RS01700 and MYF_RS01135 and MYF_RS02400 and MYF_RS02320 and MYF_RS00060 and MYF_RS02940 and MYF_RS02355 and MYF_RS02675 and MYF_RS02375 and MYF_RS02910 and MYF_RS02000 and MYF_RS00085 and MYF_RS01165 and MYF_RS00125 and MYF_RS02945 and MYF_RS02325 and MYF_RS02275 and MYF_RS00095 and MYF_RS02235 and MYF_RS00540 and MYF_RS02315 and MYF_RS02040 and MYF_RS02350 and MYF_RS03045 and MYF_RS02240 and MYF_RS01910 and MYF_RS02245 and MYF_RS01570 and MYF_RS02285 and MYF_RS02300 and MYF_RS02270 and MYF_RS01820 and MYF_RS02280 and MYF_RS01960 and MYF_RS02600 | -
rxn04132 | H2O + 5-Hydroxyisourate → CO2 + H+ + (R)-Allantoin | cytosol | - | - | -
isohexadecanoyl-1-acylglycerol-3-phosphate O-acyltransferase | fa6coa + 1-isohexadecanoyl-sn-glycerol 3-phosphate → CoA + H+ + 1,2-diisohexadecanoyl-sn-glycerol 3-phosphate | cytosol | 2.3.1.51 | MYF_RS02840 | -
isohexadecanoyl-phosphatidate cytidylyltransferase | CTP + 1,2-diisohexadecanoyl-sn-glycerol 3-phosphate ⇌ PPi + H+ + CDP-1,2-diisohexadecanoylglycerol | cytosol | 2.7.7.41 | MYF_RS00705 | -
isohexadecanoyl-CDPdiacylglycerol:sn-glycerol-3-phosphate 3-phosphatidyltransferase | Glycerol-3-phosphate + CDP-1,2-diisohexadecanoylglycerol ⇌ CMP + Diisohexadecanoylphosphatidylglycerophosphate | cytosol | 2.7.8.5 | MYF_RS01895 | -
D-mannose-6-phosphate aldose-ketose-isomerase | D-mannose-6-phosphate ⇌ D-fructose-6-phosphate | cytosol | 5.3.1.8 | MYF_RS00895 | -
D-glucose-6-phosphate aldose-ketose-isomerase | D-glucose-6-phosphate ⇌ D-fructose-6-phosphate | cytosol | 5.3.1.9 | MYF_RS00715 | -
anteisopentadecanoyl-1-acylglycerol-3-phosphate O-acyltransferase | fa4coa + 1-anteisopentadecanoyl-sn-glycerol 3-phosphate → CoA + H+ + 1,2-dianteisopentadecanoyl-sn-glycerol 3-phosphate | cytosol | 2.3.1.51 | MYF_RS02840 | -
anteisopentadecanoyl-phosphatidate cytidylyltransferase | CTP + 1,2-dianteisopentadecanoyl-sn-glycerol 3-phosphate ⇌ PPi + H+ + CDP-1,2-dianteisopentadecanoylglycerol | cytosol | 2.7.7.41 | MYF_RS00705 | -
anteisopentadecanoyl-CDPdiacylglycerol:sn-glycerol-3-phosphate 3-phosphatidyltransferase | Glycerol-3-phosphate + CDP-1,2-dianteisopentadecanoylglycerol ⇌ CMP + Dianteisopentadecanoylphosphatidylglycerophosphate | cytosol | 2.7.8.5 | MYF_RS01895 | -
isopentadecanoyl-1-acylglycerol-3-phosphate O-acyltransferase | fa3coa + 1-isopentadecanoyl-sn-glycerol 3-phosphate → CoA + H+ + 1,2-diisopentadecanoyl-sn-glycerol 3-phosphate | cytosol | 2.3.1.51 | MYF_RS02840 | -
isopentadecanoyl-phosphatidate cytidylyltransferase | CTP + 1,2-diisopentadecanoyl-sn-glycerol 3-phosphate ⇌ PPi + H+ + CDP-1,2-diisopentadecanoylglycerol | cytosol | 2.7.7.41 | MYF_RS00705 | -
isopentadecanoyl-CDPdiacylglycerol:sn-glycerol-3-phosphate 3-phosphatidyltransferase | Glycerol-3-phosphate + CDP-1,2-diisopentadecanoylglycerol ⇌ CMP + Diisopentadecanoylphosphatidylglycerophosphate | cytosol | 2.7.8.5 | MYF_RS01895 | -
Dihydrolipoamide:NAD+ oxidoreductase | NAD + Dihydrolipoamide ⇌ NADH + H+ + Lipoamide | cytosol | 1.8.1.4 | MYF_RS00830 | -
myristoyl-1-acylglycerol-3-phosphate O-acyltransferase | H+ + Myristoyl-CoA + 1-tetradecanoyl-sn-glycerol 3-phosphate → CoA + 1,2-ditetradecanoyl-sn-glycerol 3-phosphate | cytosol | 2.3.1.51 | MYF_RS02840 | -
rxn04133 | H2O + 5-Hydroxyisourate → CO2 + H+ + Allantoin | cytosol | - | - | -
palmitoyl-1-acylglycerol-3-phosphate O-acyltransferase | Palmitoyl-CoA + 1-hexadecanoyl-sn-glycerol 3-phosphate → CoA + 1,2-dihexadecanoyl-sn-glycerol 3-phosphate | cytosol | 2.3.1.51 | MYF_RS02840 | -
2-octaprenylphenol hydroxylase | O2 + 2 2-Octaprenylphenol → 2 2-Octaprenyl-6-hydroxyphenol | cytosol | - | - | -
Allantoin amidohydrolase | Allantoate → H2O + Allantoin | cytosol | 3.5.2.5 | - | -
Nitrogen:(NAD) oxidoreductase (N2O-forming) | H2O + NAD + N2 → NADH + H+ + Nitrous oxide | cytosol | 1.7.99.6 | - | -
ATP:D-arabinose 5-phosphotransferase | ADP + H+ + D-Arabinose5-phosphate → ATP + D-Arabinose | cytosol | 2.7.1.54 | - | -
3-deoxy-D-manno-octulosonate D-arabinose-lyase (pyruvate-forming) | Pyruvate + D-Arabinose → KDO | cytosol | 4.1.2.23 | - | -
(S)-2-Aceto-2-hydroxybutanoate pyruvate-lyase (carboxylating) | 2-Oxobutyrate + 2-Hydroxyethyl-ThPP → TPP + 2-Aceto-2-hydroxybutanoate | cytosol | 2.2.1.6 | - | -
(3R)-3-Hydroxypalmitoyl-[acyl-carrier-protein] hydro-lyase | H2O + Tetradecenoyl-ACP → HMA | cytosol | - | - | -
rxn00050 | 2 Hydantoin-propionate → O2 + 2 H+ + 2 4-Imidazolone-5-propanoate | cytosol | 1.14.13.- | - | -
4-hydroxy-benzyl-alcohol dehydrogenase | NAD + 4-Hydroxy-benzylalcohol → NADH + H+ + p-Hydroxybenzaldehyde | cytosol | - | - | -
Enoyl-CoA hydratase/aldolase | Acetyl-CoA + p-Hydroxybenzaldehyde → H2O + 4-Coumaroyl-CoA | cytosol | - | - | -
L-Arginine,NADPH:oxygen oxidoreductase (nitric-oxide-forming) | 2 H2O + NADP + H+ + 2 Citrulline + 2 NO → NADPH + 3 O2 + 2 L-Arginine | cytosol | 1.14.13.39 | - | -
2-octaprenyl-6-methoxyphenol hydroxylase | O2 + 2-Octaprenyl-6-methoxyphenol → H2O + 2-Octaprenyl-6-methoxy-1,4-benzoquinone | cytosol | - | - | -
2-Aminobenzoate carboxy-lyase | H+ + Anthranilate → CO2 + Aniline | cytosol | 4.1.1.24 | - | -
4-Aminobenzoate carboxy-lyase | CO2 + Aniline → H+ + ABEE | cytosol | 4.1.1.24 | - | -
menaquinone biosynthesis protein-related | 2-Oxoglutarate + H+ + Isochorismate → CO2 + Pyruvate + SHCHC | cytosol | 2.5.1.64, 4.1.1.71, 4.1.3.- | - | -
2-Acetolactate pyruvate-lyase (carboxylating) | Pyruvate + 2-Hydroxyethyl-ThPP → TPP + ALCTT | cytosol | 2.2.1.6 | - | -
(S)-2-methylbutanoyl-CoA:oxygen 2,3-oxidoreductase | 2 H2O + 2 Tiglyl-CoA → O2 + 2 2-Methylbutyryl-CoA | cytosol | 1.3.99.2 | - | -
2-methylbutanoyl-CoA:[acyl-carrier-protein] transferase | 2-Methylbutyryl-CoA + ACP → CoA + H+ + 2-methylbutyryl-ACP | cytosol | 2.3.1.0 | - | -
4-methyl-3-oxo-hexanoyl-ACP:malonyl-[acyl-carrier-protein] C-acyltransferase (decarboxylating) | Malonyl-acyl-carrierprotein- + 2-methylbutyryl-ACP → CO2 + ACP + 4-methyl-3-oxo-hexanoyl-ACP | cytosol | 2.3.1.0 | - | -
3-methylbutanoyl-CoA:[acyl-carrier-protein] transferase | Isovaleryl-CoA + ACP → CoA + H+ + isovaleryl-ACP | cytosol | 2.3.1.0 | - | -
3-methylbutanoyl-ACP:malonyl-[acyl-carrier-protein] C-acyltransferase (decarboxylating) | Malonyl-acyl-carrierprotein- + isovaleryl-ACP → CO2 + ACP + 5-methyl-3-oxo-hexanoyl-ACP | cytosol | 2.3.1.0 | - | -
5-methyl-3-oxo-hexanoyl-ACP:NADP+ oxidoreductase | NADPH + H+ + 5-methyl-3-oxo-hexanoyl-ACP → NADP + 5-methyl-3-hydroxy-hexanoyl-ACP | cytosol | 1.1.1.0 | - | -
5-methyl-3-hydroxy-hexanoyl-ACP hydro-lyase | 5-methyl-3-hydroxy-hexanoyl-ACP → H2O + 5-methyl-trans-hex-2-enoyl-ACP | cytosol | 4.2.1.0 | - | -
5-methyl-trans-hex-2-enoyl-ACP:NAD+ oxidoreductase (A-specific) | NADH + H+ + 5-methyl-trans-hex-2-enoyl-ACP → NAD + 5-methyl-hexanoyl-ACP | cytosol | 1.3.1.0 | - | -
5-methyl-hexanoyl-ACP:malonyl-[acyl-carrier-protein] C-acyltransferase (decarboxylating) | Malonyl-acyl-carrierprotein- + 5-methyl-hexanoyl-ACP → CO2 + ACP + 7-methyl-3-oxo-octanoyl-ACP | cytosol | 2.3.1.0 | - | -
7-methyl-3-oxo-octanoyl-ACP:NADP+ oxidoreductase | NADPH + H+ + 7-methyl-3-oxo-octanoyl-ACP → NADP + 7-methyl-3-hydroxy-octanoyl-ACP | cytosol | 1.1.1.0 | - | -
7-methyl-3-hydroxy-octanoyl-ACP hydro-lyase | 7-methyl-3-hydroxy-octanoyl-ACP → H2O + 7-methyl-trans-oct-2-enoyl-ACP | cytosol | 4.2.1.0 | - | -
7-methyl-trans-oct-2-enoyl-ACP:NAD+ oxidoreductase (A-specific) | NADH + H+ + 7-methyl-trans-oct-2-enoyl-ACP → NAD + 7-methyl-octanoyl-ACP | cytosol | 1.3.1.0 | - | -
7-methyl-octanoyl-ACP:malonyl-[acyl-carrier-protein] C-acyltransferase (decarboxylating) | Malonyl-acyl-carrierprotein- + 7-methyl-octanoyl-ACP → CO2 + ACP + 9-methyl-3-oxo-decanoyl-ACP | cytosol | 2.3.1.0 | - | -
9-methyl-3-oxo-decanoyl-ACP:NADP+ oxidoreductase | NADPH + H+ + 9-methyl-3-oxo-decanoyl-ACP → NADP + 9-methyl-3-hydroxy-decanoyl-ACP | cytosol | 1.1.1.0 | - | -
9-methyl-3-hydroxy-decanoyl-ACP hydro-lyase | 9-methyl-3-hydroxy-decanoyl-ACP → H2O + 9-methyl-trans-dec-2-enoyl-ACP | cytosol | 4.2.1.0 | - | -
9-methyl-trans-dec-2-enoyl-ACP:NAD+ oxidoreductase (A-specific) | NADH + H+ + 9-methyl-trans-dec-2-enoyl-ACP → NAD + 9-methyl-decanoyl-ACP | cytosol | 1.3.1.0 | - | -
9-methyl-decanoyl-ACP:malonyl-[acyl-carrier-protein] C-acyltransferase (decarboxylating) | Malonyl-acyl-carrierprotein- + 9-methyl-decanoyl-ACP → CO2 + ACP + 11-methyl-3-oxo-dodecanoyl-ACP | cytosol | 2.3.1.0 | - | -
11-methyl-3-oxo-dodecanoyl-ACP:NADP+ oxidoreductase | NADPH + H+ + 11-methyl-3-oxo-dodecanoyl-ACP → NADP + 11-methyl-3-hydroxy-dodecanoyl-ACP | cytosol | 1.1.1.0 | - | -
11-methyl-3-hydroxy-dodecanoyl-ACP hydro-lyase | 11-methyl-3-hydroxy-dodecanoyl-ACP → H2O + 11-methyl-trans-dodec-2-enoyl-ACP | cytosol | 4.2.1.0 | - | -
11-methyl-trans-dodec-2-enoyl-ACP:NAD+ oxidoreductase (A-specific) | NADH + H+ + 11-methyl-trans-dodec-2-enoyl-ACP → NAD + 11-methyl-dodecanoyl-ACP | cytosol | 1.3.1.0 | - | -
11-methyl-dodecanoyl-ACP:malonyl-[acyl-carrier-protein] C-acyltransferase (decarboxylating) | Malonyl-acyl-carrierprotein- + 11-methyl-dodecanoyl-ACP → CO2 + ACP + 13-methyl-3-oxo-tetra-decanoyl-ACP | cytosol | 2.3.1.0 | - | -
13-methyl-3-oxo-tetra-decanoyl-ACP:NADP+ oxidoreductase | NADPH + H+ + 13-methyl-3-oxo-tetra-decanoyl-ACP → NADP + 13-methyl-3-hydroxy-tetra-decanoyl-ACP | cytosol | 1.1.1.0 | - | -
13-methyl-3-hydroxy-tetra-decanoyl-ACP hydro-lyase | 13-methyl-3-hydroxy-tetra-decanoyl-ACP → H2O + 13-methyl-trans-tetra-dec-2-enoyl-ACP | cytosol | 4.2.1.0 | - | -
13-methyl-trans-tetra-dec-2-enoyl-ACP:NAD+ oxidoreductase (A-specific) | NADH + H+ + 13-methyl-trans-tetra-dec-2-enoyl-ACP → NAD + 13-methyl-tetra-decanoyl-ACP | cytosol | 1.3.1.0 | - | -
13-methyl-tetra-decanoyl-ACP:malonyl-[acyl-carrier-protein] C-acyltransferase (decarboxylating) | Malonyl-acyl-carrierprotein- + 13-methyl-tetra-decanoyl-ACP → CO2 + ACP + 15-methyl-3-oxo-hexa-decanoyl-ACP | cytosol | 2.3.1.0 | - | -
15-methyl-3-oxo-hexa-decanoyl-ACP:NADP+ oxidoreductase | NADPH + H+ + 15-methyl-3-oxo-hexa-decanoyl-ACP → NADP + 15-methyl-3-hydroxy-hexa-decanoyl-ACP | cytosol | 1.1.1.0 | - | -
15-methyl-3-hydroxy-hexa-decanoyl-ACP hydro-lyase | 15-methyl-3-hydroxy-hexa-decanoyl-ACP → H2O + 15-methyl-trans-hexa-dec-2-enoyl-ACP | cytosol | 4.2.1.0 | - | -
15-methyl-trans-hexa-dec-2-enoyl-ACP:NAD+ oxidoreductase (A-specific) | NADH + H+ + 15-methyl-trans-hexa-dec-2-enoyl-ACP → NAD + 15-methyl-hexa-decanoyl-ACP | cytosol | 1.3.1.0 | - | -
15-methyl-hexa-decanoyl-ACP:[acyl-carrier-protein] transferase | CoA + 2 H+ + 15-methyl-hexa-decanoyl-ACP → fa11coa + ACP | cytosol | 2.3.1.0 | - | -
isoheptadecanoyl-1-acylglycerol-3-phosphate O-acyltransferase | fa11coa + 1-isoheptadecanoyl-sn-glycerol 3-phosphate → CoA + H+ + 1,2-diisoheptadecanoyl-sn-glycerol 3-phosphate | cytosol | 2.3.1.51 | MYF_RS02840 | -
isoheptadecanoyl-phosphatidate cytidylyltransferase | CTP + 1,2-diisoheptadecanoyl-sn-glycerol 3-phosphate ⇌ PPi + H+ + CDP-1,2-diisoheptadecanoylglycerol | cytosol | 2.7.7.41 | MYF_RS00705 | -
isoheptadecanoyl-CDPdiacylglycerol:sn-glycerol-3-phosphate 3-phosphatidyltransferase | Glycerol-3-phosphate + CDP-1,2-diisoheptadecanoylglycerol ⇌ CMP + Diisoheptadecanoylphosphatidylglycerophosphate | cytosol | 2.7.8.5 | MYF_RS01895 | -
isoheptadecanoyl-Phosphatidylglycerophosphate phosphohydrolase | H2O + Diisoheptadecanoylphosphatidylglycerophosphate → Phosphate + H+ + Diisoheptadecanoylphosphatidylglycerol | cytosol | 3.1.3.27 | - | -
isoheptadecanoyl-CDPdiacylglycerol-serine O-phosphatidyltransferase | L-Serine + CDP-1,2-diisoheptadecanoylglycerol → CMP + 2 H+ + Diisoheptadecanoylphosphatidylserine | cytosol | 2.7.8.8 | - | -
isoheptadecanoyl-phosphatidylserine decarboxylase | 2 H+ + Diisoheptadecanoylphosphatidylserine → CO2 + Diisoheptadecanoylphosphatidylethanolamine | cytosol | 4.1.1.65 | - | -
isoheptadecanoyl-glycerol-3-phosphate O-acyltransferase | Glycerol-3-phosphate + fa11coa → CoA + 1-isoheptadecanoyl-sn-glycerol 3-phosphate | cytosol | 2.3.1.15 | - | -
4-methyl-3-oxo-hexanoyl-ACP:NADP+ oxidoreductase | NADPH + H+ + 4-methyl-3-oxo-hexanoyl-ACP → NADP + 4-methyl-3-hydroxy-hexanoyl-ACP | cytosol | 1.1.1.0 | - | -
4-methyl-3-hydroxy-hexanoyl-ACP hydro-lyase | 4-methyl-3-hydroxy-hexanoyl-ACP → H2O + 4-methyl-trans-hex-2-enoyl-ACP | cytosol | 4.2.1.0 | - | -
4-methyl-trans-hex-2-enoyl-ACP:NAD+ oxidoreductase (A-specific) | NADH + H+ + 4-methyl-trans-hex-2-enoyl-ACP → NAD + 4-methyl-hexanoyl-ACP | cytosol | 1.3.1.0 | - | -
4-methyl-hexanoyl-ACP:malonyl-[acyl-carrier-protein] C-acyltransferase (decarboxylating) | Malonyl-acyl-carrierprotein- + 4-methyl-hexanoyl-ACP → CO2 + ACP + 6-methyl-3-oxo-octanoyl-ACP | cytosol | 2.3.1.0 | - | -
6-methyl-3-oxo-octanoyl-ACP:NADP+ oxidoreductase | NADPH + H+ + 6-methyl-3-oxo-octanoyl-ACP → NADP + 6-methyl-3-hydroxy-octanoyl-ACP | cytosol | 1.1.1.0 | - | -
6-methyl-3-hydroxy-octanoyl-ACP hydro-lyase | 6-methyl-3-hydroxy-octanoyl-ACP → H2O + 6-methyl-trans-oct-2-enoyl-ACP | cytosol | 4.2.1.0 | - | -
6-methyl-trans-oct-2-enoyl-ACP:NAD+ oxidoreductase (A-specific) | NADH + H+ + 6-methyl-trans-oct-2-enoyl-ACP → NAD + 6-methyl-octanoyl-ACP | cytosol | 1.3.1.0 | - | -
6-methyl-octanoyl-ACP:malonyl-[acyl-carrier-protein] C-acyltransferase (decarboxylating) | Malonyl-acyl-carrierprotein- + 6-methyl-octanoyl-ACP → CO2 + ACP + 8-methyl-3-oxo-decanoyl-ACP | cytosol | 2.3.1.0 | - | -
8-methyl-3-oxo-decanoyl-ACP:NADP+ oxidoreductase | NADPH + H+ + 8-methyl-3-oxo-decanoyl-ACP → NADP + 8-methyl-3-hydroxy-decanoyl-ACP | cytosol | 1.1.1.0 | - | -
8-methyl-3-hydroxy-decanoyl-ACP hydro-lyase | 8-methyl-3-hydroxy-decanoyl-ACP → H2O + 8-methyl-trans-dec-2-enoyl-ACP | cytosol | 4.2.1.0 | - | -
8-methyl-trans-dec-2-enoyl-ACP:NAD+ oxidoreductase (A-specific) | NADH + H+ + 8-methyl-trans-dec-2-enoyl-ACP → NAD + 8-methyl-decanoyl-ACP | cytosol | 1.3.1.0 | - | -
8-methyl-decanoyl-ACP:malonyl-[acyl-carrier-protein] C-acyltransferase (decarboxylating) | Malonyl-acyl-carrierprotein- + 8-methyl-decanoyl-ACP → CO2 + ACP + 10-methyl-3-oxo-dodecanoyl-ACP | cytosol | 2.3.1.0 | - | -
10-methyl-3-oxo-dodecanoyl-ACP:NADP+ oxidoreductase | NADPH + H+ + 10-methyl-3-oxo-dodecanoyl-ACP → NADP + 10-methyl-3-hydroxy-dodecanoyl-ACP | cytosol | 1.1.1.0 | - | -
10-methyl-3-hydroxy-dodecanoyl-ACP hydro-lyase | 10-methyl-3-hydroxy-dodecanoyl-ACP → H2O + 10-methyl-trans-dodec-2-enoyl-ACP | cytosol | 4.2.1.0 | - | -
10-methyl-trans-dodec-2-enoyl-ACP:NAD+ oxidoreductase (A-specific) | NADH + H+ + 10-methyl-trans-dodec-2-enoyl-ACP → NAD + 10-methyl-dodecanoyl-ACP | cytosol | 1.3.1.0 | - | -
10-methyl-dodecanoyl-ACP:malonyl-[acyl-carrier-protein] C-acyltransferase (decarboxylating) | Malonyl-acyl-carrierprotein- + 10-methyl-dodecanoyl-ACP → CO2 + ACP + 12-methyl-3-oxo-tetra-decanoyl-ACP | cytosol | 2.3.1.0 | - | -
12-methyl-3-oxo-tetra-decanoyl-ACP:NADP+ oxidoreductase | NADPH + H+ + 12-methyl-3-oxo-tetra-decanoyl-ACP → NADP + 12-methyl-3-hydroxy-tetra-decanoyl-ACP | cytosol | 1.1.1.0 | - | -
12-methyl-3-hydroxy-tetra-decanoyl-ACP hydro-lyase | 12-methyl-3-hydroxy-tetra-decanoyl-ACP → H2O + 12-methyl-trans-tetra-dec-2-enoyl-ACP | cytosol | 4.2.1.0 | - | -
12-methyl-trans-tetra-dec-2-enoyl-ACP:NAD+ oxidoreductase (A-specific) | NADH + H+ + 12-methyl-trans-tetra-dec-2-enoyl-ACP → NAD + 12-methyl-tetra-decanoyl-ACP | cytosol | 1.3.1.0 | - | -
12-methyl-tetra-decanoyl-ACP:malonyl-[acyl-carrier-protein] C-acyltransferase (decarboxylating) | Malonyl-acyl-carrierprotein- + 12-methyl-tetra-decanoyl-ACP → CO2 + ACP + 14-methyl-3-oxo-hexa-decanoyl-ACP | cytosol | 2.3.1.0 | - | -
14-methyl-3-oxo-hexa-decanoyl-ACP:NADP+ oxidoreductase | NADPH + H+ + 14-methyl-3-oxo-hexa-decanoyl-ACP → NADP + 14-methyl-3-hydroxy-hexa-decanoyl-ACP | cytosol | 1.1.1.0 | - | -
14-methyl-3-hydroxy-hexa-decanoyl-ACP hydro-lyase | 14-methyl-3-hydroxy-hexa-decanoyl-ACP → H2O + 14-methyl-trans-hexa-dec-2-enoyl-ACP | cytosol | 4.2.1.0 | - | -
14-methyl-trans-hexa-dec-2-enoyl-ACP:NAD+ oxidoreductase (A-specific) | NADH + H+ + 14-methyl-trans-hexa-dec-2-enoyl-ACP → NAD + 14-methyl-hexa-decanoyl-ACP | cytosol | 1.3.1.0 | - | -
14-methyl-hexa-decanoyl-ACP:[acyl-carrier-protein] transferase | CoA + 2 H+ + 14-methyl-hexa-decanoyl-ACP → fa12coa + ACP | cytosol | 2.3.1.0 | - | -
anteisoheptadecanoyl-1-acylglycerol-3-phosphate O-acyltransferase | fa12coa + 1-anteisoheptadecanoyl-sn-glycerol 3-phosphate → CoA + H+ + 1,2-dianteisoheptadecanoyl-sn-glycerol 3-phosphate | cytosol | 2.3.1.51 | MYF_RS02840 | -
anteisoheptadecanoyl-phosphatidate cytidylyltransferase | CTP + 1,2-dianteisoheptadecanoyl-sn-glycerol 3-phosphate ⇌ PPi + H+ + CDP-1,2-dianteisoheptadecanoylglycerol | cytosol | 2.7.7.41 | MYF_RS00705 | -
anteisoheptadecanoyl-CDPdiacylglycerol:sn-glycerol-3-phosphate 3-phosphatidyltransferase | Glycerol-3-phosphate + CDP-1,2-dianteisoheptadecanoylglycerol ⇌ CMP + Dianteisoheptadecanoylphosphatidylglycerophosphate | cytosol | 2.7.8.5 | MYF_RS01895 | -
anteisoheptadecanoyl-Phosphatidylglycerophosphate phosphohydrolase | H2O + Dianteisoheptadecanoylphosphatidylglycerophosphate → Phosphate + H+ + Dianteisoheptadecanoylphosphatidylglycerol | cytosol | 3.1.3.27 | - | -
anteisoheptadecanoyl-CDPdiacylglycerol-serine O-phosphatidyltransferase | L-Serine + CDP-1,2-dianteisoheptadecanoylglycerol → CMP + 2 H+ + Dianteisoheptadecanoylphosphatidylserine | cytosol | 2.7.8.8 | - | -
anteisoheptadecanoyl-phosphatidylserine decarboxylase | 2 H+ + Dianteisoheptadecanoylphosphatidylserine → CO2 + Dianteisoheptadecanoylphosphatidylethanolamine | cytosol | 4.1.1.65 | - | -
anteisoheptadecanoyl-glycerol-3-phosphate O-acyltransferase | Glycerol-3-phosphate + fa12coa → CoA + 1-anteisoheptadecanoyl-sn-glycerol 3-phosphate | cytosol | 2.3.1.15 | - | -
rxn12060 | 2 S-Adenosyl-homocysteine + 2 H+ + Theophylline → 2 S-Adenosyl-L-methionine + XAN | cytosol | - | - | -
Spermidine synthase | S-Adenosyl-L-methionine + Putrescine → CO2 + 5-Methylthioadenosine + Spermidine | cytosol | - | - | -
Nucleoside triphosphatase | 3 Phosphate + 3 H+ + Guanosine → 3 H2O + GTP | cytosol | - | - | -
citrate oxaloacetate-lyase (forming acetate from the pro-S carboxymethyl group of citrate) | Acetate + Oxaloacetate → Citrate | cytosol | 4.1.3.6 | - | -
citrate hydroxymutase | Citrate → Isocitrate | cytosol | 4.2.1.3 | - | -
Nucleoside triphosphatase | 3 Phosphate + 3 H+ + Deoxyguanosine → 3 H2O + dGTP | cytosol | - | - | -
coproporphyrinogen oxidase | 2 O2 + 2 H+ + CoproporphyrinogenIII → 2 CO2 + 2 H2O2 + ProtoporphyrinogenIX | cytosol | - | - | -
rxn12008 | Isopentenyldiphosphate + all-trans-Heptaprenyl diphosphate → PPi + H+ + Farnesylfarnesylgeraniol | cytosol | 2.5.1.- | - | -
peptide-methionine:thioredoxin-disulfide S-oxidoreductase | H2O + trdox + Peptide-L-methionine ⇌ trdrd + Peptide-L-methionine (R)-S-oxide | cytosol | 1.8.4.12 | MYF_RS00725 | -
hydrogen peroxide reductase (thioredoxin) | H2O2 + trdrd → 2 H2O + trdox | cytosol | 1.11.1.- | MYF_RS01355 | -
acetyl-phosphate ammonia:thioredoxin disulfide oxidoreductase(glycine-forming) | H2O + NH3 + Acetylphosphate + trdox → Phosphate + Glycine + H+ + trdrd | cytosol | 1.21.4.2 | - | -

Genes: MYF_RS01745, MYF_RS01320, MYF_RS02630, MYF_RS02845, MYF_RS00135, MYF_RS00010, MYF_RS01905, MYF_RS01215, MYF_RS00005, MYF_RS00730, MYF_RS00130, MYF_RS02565, MYF_RS02975, MYF_RS01775, MYF_RS02850, MYF_RS01725, MYF_RS00560, MYF_RS00270, MYF_RS01950, MYF_RS02255, MYF_RS01095, MYF_RS03050, MYF_RS00160, MYF_RS01895, MYF_RS00705, MYF_RS02840, MYF_RS02150, MYF_RS02650, MYF_RS02795, MYF_RS02230, MYF_RS03145, MYF_RS00275, MYF_RS02790, MYF_RS01580, MYF_RS01915, MYF_RS02085, MYF_RS01655, MYF_RS01660, MYF_RS01810, MYF_RS02390, MYF_RS02305, MYF_RS01990, MYF_RS00360, MYF_RS02295, MYF_RS00290, MYF_RS00365, MYF_RS00250, MYF_RS02785, MYF_RS02890, MYF_RS02780, MYF_RS02335, MYF_RS02225, MYF_RS03150, MYF_RS01665, MYF_RS02290, MYF_RS02360, MYF_RS03125, MYF_RS02670, MYF_RS02035, MYF_RS01815, MYF_RS01995, MYF_RS00090, MYF_RS02340, MYF_RS01920, MYF_RS02310, MYF_RS01210, MYF_RS02920, MYF_RS02345, MYF_RS01700, MYF_RS01135, MYF_RS02400, MYF_RS02320, MYF_RS00060, MYF_RS02940, MYF_RS02355, MYF_RS02675, MYF_RS02375, MYF_RS02910, MYF_RS02000, MYF_RS00085, MYF_RS01165, MYF_RS00125, MYF_RS02945, MYF_RS02325, MYF_RS02275, MYF_RS00095, MYF_RS02235, MYF_RS00540, MYF_RS02315, MYF_RS02040, MYF_RS02350, MYF_RS03045, MYF_RS02240, MYF_RS01910, MYF_RS02245, MYF_RS01570, MYF_RS02285, MYF_RS02300, MYF_RS02270, MYF_RS01820, MYF_RS02280, MYF_RS01960, MYF_RS02600, MYF_RS00895, MYF_RS00725, MYF_RS00715, MYF_RS00830, MYF_RS01355